MD3 (SystemsBioinformatics/pub-data): Unassigned
Organism: Pseudomonas putida KT2440
15 reactions and 18 genes.

- Trans-Aconitate + S-Adenosyl-L-methionine → E-3-carboxy-2-pentenedioate 6-methyl ester + S-Adenosyl-L-homocysteine in the cytosol. Trans-aconitate methyltransferase (EC 2.1.1.144), encoded by PP_2545. KEGG R05763; MetaNetX MNXR95383.
- Applipoprotein + Phosphatidylethanolamine (dihexadecanoyl, n-C16:0) → 2-Acyl-sn-glycero-3-phosphoethanolamine (n-C16:0) + Lipoprotein in the periplasm. Apolipoprotein N-acyltransferase (phosphatidylethanolamine, periplasm), encoded by PP_4790. MetaNetX MNXR95782.
- Applipoprotein + Phosphatidylglycerol (dihexadecanoyl, n-C16:0) → 2-Acyl-sn-glycero-3-phosphoglycerol (n-C16:0) + Lipoprotein in the periplasm. Apolipoprotein N-acyltransferase (phosphatidylglycerol, periplasm), encoded by PP_4790. MetaNetX MNXR95784.
- Hydrogen cyanide + Thiosulfate → H+ + Sulfite + Thiocyanate in the cytosol. Cyanide sulfurtransferase (EC 2.8.1.1), encoded by PP_0398. KEGG R01931; MetaNetX MNXR96956.
- Periplasmic protein disulfide isomerase I (reduced) [periplasm] + Ubiquinone-8 [cytosol] → Periplasmic protein disulfide isomerase I (oxidized) [periplasm] + Ubiquinol-8 [cytosol]. DsbA protein reoxidation reaction (aerobic), encoded by PP_0127 and PP_0809. MetaNetX MNXR97791.
- Periplasmic protein disulfide isomerase I (reduced) [periplasm] + Menaquinone 8 [cytosol] → Periplasmic protein disulfide isomerase I (oxidized) [periplasm] + Menaquinol 8 [cytosol]. DsbA protein reoxidation reaction (anaerobic), encoded by PP_0127 and PP_0809. MetaNetX MNXR97792.
- Protein disulfide isomerase II (oxidized) + 2 Reduced glutathione → Protein disulfide isomerase II (reduced) + Oxidized glutathione in the periplasm. DsbC:glutathione thiotransferase, encoded by PP_1469. MetaNetX MNXR97793.
- Fused thiol:disulfide interchange protein (oxidized) + Reduced thioredoxin → Fused thiol:disulfide interchange protein (reduced) + Oxidized thioredoxin in the cytosol. DsbD reductase, encoded by (PP_4235 and PP_5215) or PP_4235. MetaNetX MNXR97794.
- Periplasmic disulfide isomerase/thiol-disulphide oxidase (oxidized) + 2 Reduced glutathione → Periplasmic disulfide isomerase/thiol-disulphide oxidase (reduced) + Oxidized glutathione in the periplasm. DsbG:glutathione thiotransferase, encoded by PP_4237. MetaNetX MNXR97795.
- Flavodoxin (oxidized) - obsolete + H+ + NADPH → Flavodoxin (reduced) - obsolete + NADP+ in the cytosol. Flavodoxin reductase (NADPH) (EC 1.19.1.1), encoded by PP_4646. KEGG R11485; MetaNetX MNXR99598.
- Glutaredoxin (oxidized) + 2 Reduced glutathione → Glutaredoxin (reduced) + Oxidized glutathione in the cytosol. Glutaredoxin reductase (EC 1.8.4.2), encoded by PP_1081 or PP_5054. MetaNetX MNXR100431.
- Hydrogen peroxide + H+ + NADH → 2 H2O + NAD+ in the cytosol. NADH peroxidase (EC 1.11.1.1), encoded by PP_2439 and PP_2440. KEGG R00090; MetaNetX MNXR101879.
- ATP + H2O + Selenide → AMP + Phosphate + Selenophosphate in the cytosol. Selenophosphate synthase (EC 2.7.9.3), encoded by PP_0823. KEGG R03595; MetaNetX MNXR104322.
- 2 H+ + 2 Superoxide anion → Hydrogen peroxide + O2 in the cytosol. Superoxide dismutase (EC 1.15.1.1), encoded by PP_0946 or PP_0915. KEGG R00275; MetaNetX MNXR104498.
- Hydrogen peroxide + Reduced thioredoxin → 2 H2O + Oxidized thioredoxin in the cytosol. Hydrogen peroxide reductase (thioredoxin) (EC 1.11.1.16), encoded by (PP_1235 and PP_5215) or PP_1235. MetaNetX MNXR104815.

Genes: PP_2545, PP_4790, PP_0398, PP_0127, PP_0809, PP_1469, PP_4235, PP_5215, PP_4237, PP_4646, PP_1081, PP_5054, PP_2439, PP_2440, PP_0823, PP_0946, PP_0915, PP_1235